One subsystem of 592028.3 (emmamglass/ProbioticsAndWomensHealth), a genome-scale metabolic model of Dialister invisus DSM 15470: 3 reactions and 2 genes.
The model file names no subsystems; reactions are grouped by the subsystem or pathway that their identifiers have in BiGG, VMH, KEGG or MetaCyc, so a group may be only a fragment of its pathway.
The model names genes by KEGG entries, such as ial:IALB_2860. These are probably homologs, not this organism's own genes.

- 4-Methylcatechol + O2 → 2-Hydroxy-5-methyl-cis,cis-muconic semialdehyde + H+ in the cytosol. 4-Methylcatechol:oxygen 2,3-oxidoreductase(decyclizing) (EC 1.13.11.2), encoded by ial:IALB_2860.
- 3-Methylcatechol + O2 → 2-Hydroxy-6-oxo-hept-2,4-dienoate + H+ in the cytosol. 3-Methylcatechol:oxygen 2,3-oxidoreductase(decyclizing) (EC 1.13.11.2), encoded by ial:IALB_2860.
- 2-Hydroxy-5-methyl-cis,cis-muconate ⇌ 2-Oxo-5-methyl-cis-muconate in the cytosol. 2-Hydroxy-5-Methyl-Cis,Cis-Muconate 2-Oxo-5-Methyl-Cis-Muconate Isomerase (EC 5.3.2.-), encoded by gpi:GPICK_14000.

Subsystem: Xylene degradation